One subsystem of No description (dengxiao01/model_contorl), a genome-scale metabolic model of Thermococcus kodakarensis KOD1: 11 reactions and 10 genes.
The model file names no subsystems; reactions are grouped by the subsystem or pathway that their identifiers have in BiGG, VMH, KEGG or MetaCyc, so a group may be only a fragment of its pathway.

reaction | equation | compartment | EC | gene rule | PMID
mnxr103098 | CO2 + (R)-4'-phosphopantetheine <=> H(+) + N-[(R)-4-phosphopantothenoyl]-L-cysteine | generic compartment 1 | 4.1.1.36 | coaBC;TK0517 | -
mnxr188696 | CMP + diphosphate + H(+) + N-[(R)-4-phosphopantothenoyl]-L-cysteine <=> CTP + (R)-4'-phosphopantothenate + L-cysteine | generic compartment 1 | 6.3.2.5 | coaBC;TK0517 | -
mnxr103400 | H(+) + quinolinate + phosphate + 2 H2O <=> iminosuccinate + dihydroxyacetone phosphate | generic compartment 1 | 2.5.1.72 | nadA;TK0296 | -
mnxr152878 | adenosylcob(III)inamide-GDP + alpha-ribazole <=> GMP + adenosylcob(III)alamin + H(+) | generic compartment 1 | 2.7.8.26 | cobS;TK0857 | -
mnxr173887 | H(+) + ADP + 7-cyano-7-deazaguanine + phosphate + H2O <=> ATP + NH4(+) + 7-carboxy-7-deazaguanine | generic compartment 1 | 6.3.4.20 | queC;TK2263 | -
mnxr183276 | H(+) + 6-carboxy-5,6,7,8-tetrahydropterin <=> NH4(+) + 7-carboxy-7-deazaguanine | generic compartment 1 | 4.3.99.3 | queE;TK1198 | -
mnxr188487 | deamido-NAD(+) + ATP + NH4(+) <=> diphosphate + H(+) + AMP + NAD(+) | generic compartment 1 | 6.3.1.5, 6.3.5.1 | nadE;TK1798 | -
mnxr101882 | H(+) + ADP + NADP(+) <=> ATP + NAD(+) | generic compartment 1 | 2.7.1.23 | nadK;TK2124 | -
mnxr188445 | (6R)-5,10-methylene-5,6,7,8-tetrahydrofolate + 3-methyl-2-oxobutanoate + H2O <=> (6S)-5,6,7,8-tetrahydrofolate + 2-dehydropantoate | generic compartment 1 | 2.1.2.11 | panB;TK0363 | -
mnxr97779 | H(+) + NADPH + 2-dehydropantoate <=> (R)-pantoate + NADP(+) | generic compartment 1 | 1.1.1.169, 1.1.1.86 | TK_RS09870 | -
mnxr96077 | L-aspartate + H(+) <=> CO2 + beta-alanine | generic compartment 1 | 4.1.1.11, 4.1.1.15 | mfnA;TK1814 | -

Subsystem: Cofactor and Prosthetic Group Biosynthesis